Generated by homology with MetaCyc database (JunGeng/Microbiota-D3): Entner-Doudoroff pathway II (non-phosphorylative)
Organism: Coprobacillus cateniformis
4 reactions and 4 genes.

1. glycerate 2-kinase, EC 2.7.1.165
   ATP + (R)-glycerate → 2-phospho-D-glycerate + ADP + H+  (system)
   Genes: HMPREF0273_RS0103630 [WP_008790463.1]

2. enolase;phosphoglycerate enolase;phosphopyruvate hydratase, EC 4.2.1.11
   2-phospho-D-glycerate ⇌ phosphoenolpyruvate + H2O  (system)
   Genes: eno [WP_008789840.1] or eno [WP_008790070.1]

3. pyruvate kinase, EC 2.7.1.40
   ADP + phosphoenolpyruvate + H+ → ATP + pyruvate  (system)
   Genes: pyk [WP_008788245.1]

4. pyruvate synthase;pyruvate:ferredoxin oxidoreductase;pyruvate ferredoxin oxidoreductase;pyruvate-ferredoxin oxidoreductase, EC 1.2.7.1
   coenzyme A + 2 Oxidized-ferredoxins + pyruvate ⇌ acetyl-CoA + CO2 + H+ + 2 Reduced-ferredoxins  (system)
   Genes: WP_117768902.1

Genes: HMPREF0273_RS0103630, WP_117768902.1, eno, pyk